Protein modification in Homo sapiens
Subsystem of MCF7_ecModel (SysBioChalmers/EnzymeConstrained_humanModels), a genome-scale metabolic model of Homo sapiens. It holds 5 reactions and 126 genes.

1. (arm) (arm_HMR_7617)
   L-tyrosine + ATP → pmet_HMR_7617  (cytosol)
   Genes: MATK or DYRK4 or CLK1 or MAP2K3 or STYK1 or TNK2 or ERBB3 or MAP2K4 or FGFR2 or FGFR3 or TESK2 or MAP2K7 or FGFR1 or TYRO3 or JAK2 or ABL1 or PTK6 or CSK or DYRK1B or TYK2 or MET or TESK1 or FRK or PTK7 or TTK or CLK4 or EPHA4 or PTK2B or MAP2K2 or DYRK2 or EPHB2 or EPHA7 or TEC or MAP2K5 or IGF1R or ERBB2 or LMTK3 or EPHA2 or ABL2 or EPHA1 or NTRK2 or FER or DYRK1A or FGFR4 or JAK1 or RYK or MST1R or LMTK2 or SYK or RET or SPRYD3 or PBK or MAP2K1 or PTK2 or INSR or PEAK1 or TNK1 or YES1 or CLK2 or CLK3 or ENSG00000182319 or EPHB3 or EPHA10 or EPHB4 or SRC or DDR1

2. (arm) (arm_HMR_7618)
   tyrosine-phosphate + H2O → pmet_HMR_7618  (cytosol)
   Genes: PTPRU or EYA2 or PTPN3 or PTPN21 or PTPN18 or PTPN23 or CDC14A or DUSP13B or DUSP12 or SSH1 or PTPN4 or MTMR3 or CDKN3 or CDC25B or PTPRS or DUSP3 or PTPMT1 or DUSP16 or PTPN6 or PTP4A1 or EPM2A or DUSP22 or DNAJC6 or DUSP1 or DUSP4 or PTPN12 or STYXL1 or DUSP9 or PTPRE or PTPRA or DUSP5 or SSH2 or PTPRF or DUSP10 or ACP1 or DUSP11 or PTPRG or PTPRJ or PTPRK or DUSP2 or PTPDC1 or EYA3 or CDC25C or DUSP23 or ENSG00000161326 or PTPN13 or CDC25A or DUSP7 or ENSG00000166157 or PTPN9 or SSH3 or PTPN2 or PTPN11 or PTP4A2 or PTP4A3 or DUSP8 or DUSP28 or PTPN1 or CHMP4A

3. (No1) (HMR_7624No1)
   omega-N-(ADP-D-ribosyl)-L-arginine [cytosol] + H2O [cytosol] + 0.000132275 prot_P54922 [extracellular] → L-arginine [cytosol] + ADP-ribose [cytosol]
   Genes: ADPRH

4. (No1) (HMR_7626No1)
   H2O [cytosol] + N(omega)-(ADP-D-ribosyl)-L-arginine [cytosol] + 0.000132275 prot_P54922 [extracellular] → ADP-ribose [cytosol] + arginine [cytosol]
   Genes: ADPRH

5. HMR_7621
   arginine → L-arginine + H2O  (cytosol)